# Homologous recombination - Acinetobacter baumannii AB5075-UW
KEGG pathway aban03440
Organism: Acinetobacter baumannii AB5075-UW (Prokaryotes > Bacteria > other Gammaproteobacteria > Acinetobacter)
Derived from the reference map by orthology, which does not show that the pathway is active here.
Class: Genetic Information Processing > Replication and repair

[Genes]
  recJ (ABUW_0165): (GenBank) single-stranded-DNA-specific exonuclease RecJ [K07462; EC 3.1.-.-]
  ssb (ABUW_0197): (GenBank) single-strand binding protein [K03111]
  ABUW_0542: single-stranded DNA-binding protein [K03111]
  recF (ABUW_0003): (GenBank) DNA replication, recombination and repair protein [K03629]
  recO (ABUW_1035): (GenBank) DNA repair protein RecO [K03584]
  recR (ABUW_2147): (GenBank) recombination protein RecR [K06187]
  recA (ABUW_1748): (GenBank) DNA strand exchange and recombination protein RecA [K03553]
  polA (ABUW_3270): (GenBank) DNA polymerase I [K02335; EC 2.7.7.7]
  ruvA (ABUW_1000): (GenBank) Holliday junction DNA helicase RuvA [K03550]
  ruvB (ABUW_0999): (GenBank) Holliday junction DNA helicase RuvB [K03551; EC 5.6.2.4]
  ruvC (ABUW_2304): (GenBank) crossover junction endodeoxyribonuclease RuvC [K01159; EC 3.1.21.10]
  recG (ABUW_0392): (GenBank) ATP-dependent DNA helicase RecG [K03655; EC 5.6.2.4]
  recB (ABUW_3522): (GenBank) exonuclease V beta chain [K03582; EC 3.1.11.5]
  recC (ABUW_3523): (GenBank) exonuclease V gamma chain [K03583; EC 3.1.11.5]
  recD (ABUW_3521): (GenBank) exonuclease V alpha subunit [K03581; EC 3.1.11.5]
  dnaE (ABUW_2360): (GenBank) DNA polymerase III subunit alpha [K02337; EC 2.7.7.7]
  dnaN (ABUW_0002): (GenBank) DNA polymerase III, beta subunit [K02338; EC 2.7.7.7]
  dnaX (ABUW_1680): (GenBank) DNA polymerase III subunit tau [K02343; EC 2.7.7.7]
  holA (ABUW_3361): (GenBank) DNA polymerase III, delta subunit [K02340; EC 2.7.7.7]
  holB (ABUW_2256): (GenBank) DNA polymerase III delta prime subunit [K02341; EC 2.7.7.7]
  dnaQ (ABUW_2841): (GenBank) DNA polymerase III, epsilon subunit [K14159; EC 3.1.26.4, 2.7.7.7]
  holC (ABUW_3647): (GenBank) DNA polymerase III, chi subunit [K02339; EC 2.7.7.7]
  priA (ABUW_3511): (GenBank) primosomal protein N` [K04066; EC 5.6.2.4]
